Glyoxylate Metabolism in Bacillus timonensis MM10403188
Subsystem of EMBL GEMs Bacillus timonensis MM10403188, a genome-scale metabolic model of Bacillus timonensis MM10403188. It holds 3 reactions and 2 genes.
The model file names no subsystems; reactions are grouped by the subsystem or pathway that their identifiers have in BiGG, VMH, KEGG or MetaCyc, so a group may be only a fragment of its pathway.

1. Glycerate kinase (GLYCK), EC 2.7.1.31
   ATP + (R)-Glycerate -> 3-Phospho-D-glycerate + ADP + H+  (cytosol)
   Genes: WP_026021826.1

2. Glycolate dehydrogenase (NAD) (GLYCLTDx), EC 1.1.1.79
   Glyoxylate + H+ + NADH -> Glycolate + NAD+  (cytosol)
   Genes: WP_010676423.1

3. Glycolate dehydrogenase (NADP) (GLYCLTDy), EC 1.1.1.79
   Glyoxylate + H+ + NADPH -> Glycolate + NADP+  (cytosol)
   Genes: WP_010676423.1